One subsystem of Shewanella_sp_A9_bc55_testmultiplegenomes (TheMEMOLab/SalmonMicrobialGenomeAtlas_SMGA), a genome-scale metabolic model of an organism or community that the file does not name: 24 reactions and 33 genes.
The model file names no subsystems; reactions are grouped by the subsystem or pathway that their identifiers have in BiGG, VMH, KEGG or MetaCyc, so a group may be only a fragment of its pathway.

1. L arginine carboxy lyase agmatine forming, EC 4.1.1.19
   H+ + L-Arginine => CO2 + Agmatine  (cytosol)
   Genes: Shewanella_sp._A9_bc55__testmultiplegenomes.RAST.CDS.1016

2. Agmatine amidinohydrolase, EC 3.5.3.11
   H2O + Agmatine => Urea + Putrescine  (cytosol)
   Genes: Shewanella_sp._A9_bc55__testmultiplegenomes.RAST.CDS.1014

3. N2 Acetyl L ornithine amidohydrolase, EC 3.5.1.14, 3.5.1.16
   H2O + N2-Acetyl-L-ornithine <=> Acetate + Ornithine  (cytosol)
   Genes: Shewanella_sp._A9_bc55__testmultiplegenomes.RAST.CDS.2854

4. N acetyl L citrulline amidohydrolase, EC 3.5.1.16
   H2O + Naccitr_L <=> Acetate + L-Citrulline  (cytosol)
   Genes: Shewanella_sp._A9_bc55__testmultiplegenomes.RAST.CDS.2854

5. Carbamoyl phosphate L ornithine carbamoyltransferase, EC 2.1.3.3
   Carbamoyl phosphate + Ornithine => H+ + Phosphate + L-Citrulline  (cytosol)
   Genes: Shewanella_sp._A9_bc55__testmultiplegenomes.RAST.CDS.2851

6. succinyl CoA L arginine N2 succinyltransferase, EC 2.3.1.109
   Succinyl-CoA + L-Arginine => H+ + CoA + N2-Succinyl-L-arginine  (cytosol)
   Genes: Shewanella_sp._A9_bc55__testmultiplegenomes.RAST.CDS.2056

7. N2 succinyl L arginine iminohydrolase decarboxylating, EC 2.6.1.69, 3.5.3.23
   2 H2O + 2 H+ + N2-Succinyl-L-arginine => CO2 + 2 Ammonium + N2-Succinyl-L-ornithine  (cytosol)
   Genes: Shewanella_sp._A9_bc55__testmultiplegenomes.RAST.CDS.13

8. N2 succinyl L ornithine 2 oxoglutarate 5 aminotransferase, EC 2.6.1.13, 2.6.1.81
   2-Oxoglutarate + N2-Succinyl-L-ornithine <=> L-Glutamate + N2-Succinyl-L-glutamate 5-semialdehyde  (cytosol)
   Genes: Shewanella_sp._A9_bc55__testmultiplegenomes.RAST.CDS.2057

9. ATP L glutamate 5 phosphotransferase, EC 2.7.2.11
   ATP + L-Glutamate => ADP + L-Glutamate 5-phosphate  (cytosol)
   Genes: Shewanella_sp._A9_bc55__testmultiplegenomes.RAST.CDS.1696

10. L glutamate 5 semialdehyde NADP plus 5 oxidoreductase phosphorylating, EC 1.2.1.41
   H+ + NADPH + L-Glutamate 5-phosphate => Phosphate + NADP+ + L-Glutamate 5-semialdehyde  (cytosol)
   Genes: Shewanella_sp._A9_bc55__testmultiplegenomes.RAST.CDS.1695

11. L Glutamate 5 semialdehyde NAD plus oxidoreductase, EC 1.2.1.88, 1.5.1.12
   H2O + NAD+ + L-Glutamate 5-semialdehyde => 2 H+ + NADH + L-Glutamate  (cytosol)
   Genes: Shewanella_sp._A9_bc55__testmultiplegenomes.RAST.CDS.1993

12. acetyl CoA L glutamate N acetyltransferase, EC 2.3.1.1
   L-Glutamate + Acetyl-CoA => H+ + CoA + N-Acetyl-L-glutamate  (cytosol)
   Genes: Shewanella_sp._A9_bc55__testmultiplegenomes.RAST.CDS.2681 or (Shewanella_sp._A9_bc55__testmultiplegenomes.RAST.CDS.1523 or Shewanella_sp._A9_bc55__testmultiplegenomes.RAST.CDS.306 or Shewanella_sp._A9_bc55__testmultiplegenomes.RAST.CDS.2140 or Shewanella_sp._A9_bc55__testmultiplegenomes.RAST.CDS.3297 or Shewanella_sp._A9_bc55__testmultiplegenomes.RAST.CDS.3750 or Shewanella_sp._A9_bc55__testmultiplegenomes.RAST.CDS.684 or Shewanella_sp._A9_bc55__testmultiplegenomes.RAST.CDS.3799 or Shewanella_sp._A9_bc55__testmultiplegenomes.RAST.CDS.1184 or Shewanella_sp._A9_bc55__testmultiplegenomes.RAST.CDS.4120 or Shewanella_sp._A9_bc55__testmultiplegenomes.RAST.CDS.3756)

13. ATP N acetyl L glutamate 5 phosphotransferase, EC 2.7.2.8
   ATP + N-Acetyl-L-glutamate <=> ADP + N-Acetyl-L-glutamyl 5-phosphate  (cytosol)
   Genes: Shewanella_sp._A9_bc55__testmultiplegenomes.RAST.CDS.2852

14. N acetyl L glutamate 5 semialdehyde NADP plus 5 oxidoreductase phosphrylating, EC 1.2.1.38
   H+ + NADPH + N-Acetyl-L-glutamyl 5-phosphate => Phosphate + NADP+ + N-Acetyl-L-glutamate 5-semialdehyde  (cytosol)
   Genes: Shewanella_sp._A9_bc55__testmultiplegenomes.RAST.CDS.2853

15. N succinyl L glutamate amidohydrolase, EC 3.5.1.96
   H2O + N2-Succinyl-L-glutamate <=> L-Glutamate + Succinate  (cytosol)
   Genes: Shewanella_sp._A9_bc55__testmultiplegenomes.RAST.CDS.539

16. R03314
   L-Glutamate 5-semialdehyde => H2O + H+ + 1-Pyrroline-5-carboxylate  (cytosol)
   Genes: unknown gene

17. L Proline NAD plus 5 oxidoreductase, EC 1.5.1.2
   NAD+ + L-Proline <=> 2 H+ + NADH + 1-Pyrroline-5-carboxylate  (cytosol)
   Genes: Shewanella_sp._A9_bc55__testmultiplegenomes.RAST.CDS.4265 or Shewanella_sp._A9_bc55__testmultiplegenomes.RAST.CDS.4264

18. L Proline NADP plus 5 oxidoreductase, EC 1.5.1.2
   NADP+ + L-Proline <=> 2 H+ + NADPH + 1-Pyrroline-5-carboxylate  (cytosol)
   Genes: Shewanella_sp._A9_bc55__testmultiplegenomes.RAST.CDS.4264 or Shewanella_sp._A9_bc55__testmultiplegenomes.RAST.CDS.4265

19. Proline dehydrogenase, EC 1.5.99.8
   FAD + L-Proline <=> FADH2 + 1-Pyrroline-5-carboxylate  (cytosol)
   Genes: Shewanella_sp._A9_bc55__testmultiplegenomes.RAST.CDS.1993

20. N succinyl L glutamate 5 semialdehyde NAD plus oxidoreductase, EC 1.2.1.-, 1.2.1.71
   H2O + NAD+ + N2-Succinyl-L-glutamate 5-semialdehyde => 2 H+ + NADH + N2-Succinyl-L-glutamate  (cytosol)
   Genes: Shewanella_sp._A9_bc55__testmultiplegenomes.RAST.CDS.2054 or Shewanella_sp._A9_bc55__testmultiplegenomes.RAST.CDS.2055

21. 4 Aminobutyraldehyde NAD plus oxidoreductase, EC 1.2.1.3
   H2O + NADP+ + 4-Aminobutanal => 2 H+ + NADPH + 4-Aminobutanoate  (cytosol)
   Genes: Shewanella_sp._A9_bc55__testmultiplegenomes.RAST.CDS.2640 or Shewanella_sp._A9_bc55__testmultiplegenomes.RAST.CDS.613 or Shewanella_sp._A9_bc55__testmultiplegenomes.RAST.CDS.1793

22. 1 Pyrroline 4 hydroxy 2 carboxylate aminohydrolase decyclizing, EC 3.5.4.22
   Ammonium + 2 5 Dioxopentanoate => H2O + H+ + 1p4h2cbxl  (cytosol)
   Genes: Shewanella_sp._A9_bc55__testmultiplegenomes.RAST.CDS.903

23. 4 aminobutanal NAD plus 1 oxidoreductase, EC 1.2.1.-, 1.2.1.19, 1.2.1.3
   H2O + NAD+ + 4-Aminobutanal => 2 H+ + NADH + 4-Aminobutanoate  (cytosol)
   Genes: Shewanella_sp._A9_bc55__testmultiplegenomes.RAST.CDS.1793 or Shewanella_sp._A9_bc55__testmultiplegenomes.RAST.CDS.613 or Shewanella_sp._A9_bc55__testmultiplegenomes.RAST.CDS.2640

24. trans 4 Hydroxy L proline 2 epimerase, EC 5.1.1.8
   Trans 4 Hydroxy L proline <=> 4hpro_D  (cytosol)
   Genes: Shewanella_sp._A9_bc55__testmultiplegenomes.RAST.CDS.904

Genes: Shewanella_sp._A9_bc55__testmultiplegenomes.RAST.CDS.1696, Shewanella_sp._A9_bc55__testmultiplegenomes.RAST.CDS.1993, Shewanella_sp._A9_bc55__testmultiplegenomes.RAST.CDS.2681, Shewanella_sp._A9_bc55__testmultiplegenomes.RAST.CDS.1523, Shewanella_sp._A9_bc55__testmultiplegenomes.RAST.CDS.306, Shewanella_sp._A9_bc55__testmultiplegenomes.RAST.CDS.2140, Shewanella_sp._A9_bc55__testmultiplegenomes.RAST.CDS.3297, Shewanella_sp._A9_bc55__testmultiplegenomes.RAST.CDS.3750, Shewanella_sp._A9_bc55__testmultiplegenomes.RAST.CDS.684, Shewanella_sp._A9_bc55__testmultiplegenomes.RAST.CDS.3799, Shewanella_sp._A9_bc55__testmultiplegenomes.RAST.CDS.1184, Shewanella_sp._A9_bc55__testmultiplegenomes.RAST.CDS.4120, Shewanella_sp._A9_bc55__testmultiplegenomes.RAST.CDS.3756, Shewanella_sp._A9_bc55__testmultiplegenomes.RAST.CDS.539, Shewanella_sp._A9_bc55__testmultiplegenomes.RAST.CDS.1016, Shewanella_sp._A9_bc55__testmultiplegenomes.RAST.CDS.2854, Shewanella_sp._A9_bc55__testmultiplegenomes.RAST.CDS.2056, Shewanella_sp._A9_bc55__testmultiplegenomes.RAST.CDS.1014, Shewanella_sp._A9_bc55__testmultiplegenomes.RAST.CDS.4265, Shewanella_sp._A9_bc55__testmultiplegenomes.RAST.CDS.4264, Shewanella_sp._A9_bc55__testmultiplegenomes.RAST.CDS.2851, Shewanella_sp._A9_bc55__testmultiplegenomes.RAST.CDS.2640, Shewanella_sp._A9_bc55__testmultiplegenomes.RAST.CDS.613, Shewanella_sp._A9_bc55__testmultiplegenomes.RAST.CDS.1793, Shewanella_sp._A9_bc55__testmultiplegenomes.RAST.CDS.903, Shewanella_sp._A9_bc55__testmultiplegenomes.RAST.CDS.2852, Shewanella_sp._A9_bc55__testmultiplegenomes.RAST.CDS.904, Shewanella_sp._A9_bc55__testmultiplegenomes.RAST.CDS.1695, Shewanella_sp._A9_bc55__testmultiplegenomes.RAST.CDS.2853, Shewanella_sp._A9_bc55__testmultiplegenomes.RAST.CDS.13, Shewanella_sp._A9_bc55__testmultiplegenomes.RAST.CDS.2057, Shewanella_sp._A9_bc55__testmultiplegenomes.RAST.CDS.2054, Shewanella_sp._A9_bc55__testmultiplegenomes.RAST.CDS.2055

Subsystem: Arginine and proline metabolism